# Mismatch repair - Marinobacter sp. BSs20148
KEGG pathway mbs03430
Organism: Marinobacter sp. BSs20148 (Prokaryotes > Bacteria > other Gammaproteobacteria > Marinobacter)
Derived from the reference map by orthology, which does not show that the pathway is active here.
Class: Genetic Information Processing > Replication and repair

[Genes]
- mutS (MRBBS_2557): DNA mismatch repair protein mutS [K03555]
- mutL (MRBBS_2755): DNA mismatch repair protein mutL [K03572]
- uvrD (MRBBS_1629): DNA helicase II [K03657; EC 5.6.2.4]
- uvrD (MRBBS_3626): DNA helicase II [K03657; EC 5.6.2.4]
- pcrA (MRBBS_3632): ATP-dependent DNA helicase pcrA [K03657; EC 5.6.2.4]
- sbcB (MRBBS_2670): Exodeoxyribonuclease I [K01141; EC 3.1.11.1]
- xseA (MRBBS_2340): Exodeoxyribonuclease 7 large subunit [K03601; EC 3.1.11.6]
- xseB (MRBBS_0788): Exodeoxyribonuclease 7 small subunit [K03602; EC 3.1.11.6]
- recJ (MRBBS_0949): Single-stranded-DNA-specific exonuclease recJ [K07462; EC 3.1.-.-]
- ssb (MRBBS_0639): Single-stranded DNA-binding protein [K03111]
- dnaE (MRBBS_1426): DNA polymerase III subunit alpha [K02337; EC 2.7.7.7]
- dnaN (MRBBS_0002): DNA polymerase III subunit beta [K02338; EC 2.7.7.7]
- dnaX (MRBBS_2165): DNA polymerase III subunit tau [K02343; EC 2.7.7.7]
- holA (MRBBS_2730): DNA polymerase III subunit delta [K02340; EC 2.7.7.7]
- holB (MRBBS_2142): DNA polymerase III subunit delta' [K02341; EC 2.7.7.7]
- polC (MRBBS_1412): DNA polymerase III polC-type [K02342; EC 2.7.7.7]
- dnaQ (MRBBS_2104): DNA polymerase III subunit epsilon [K02342; EC 2.7.7.7]
- cho (MRBBS_3291): Excinuclease cho [K02342; EC 2.7.7.7]
- polC (MRBBS_0204): DNA polymerase III polC-type [K02342; EC 2.7.7.7]
- holC (MRBBS_1478): DNA polymerase III subunit chi [K02339; EC 2.7.7.7]
- ligA (MRBBS_1721): DNA ligase [K01972; EC 6.5.1.2]
